Glycine, serine, alanine, and threonine metabolism in Enterococcus faecium UC7251
Subsystem of AGORA2 Enterococcus faecium UC7251, a genome-scale metabolic model of Enterococcus faecium UC7251, version 2.01. It holds 10 reactions and 15 genes.

- L-Aspartate 4-semialdehyde + NADP+ + phosphate <=> 4-Phospho-L-aspartate + H+ + NADPH in the cytosol. aspartate-semialdehyde dehydrogenase (EC 1.2.1.11), encoded by 1328870.3.2366_2.peg.
- L-aspartate + ATP <=> 4-Phospho-L-aspartate + ADP in the cytosol. aspartate kinase (EC 2.7.2.4), encoded by 1328870.3.2365.peg.
- Choline + NAD+ => betaine aldehyde + H+ + NADH in the cytosol. choline dehydrogenase (EC 1.1.1.-, 1.1.1.1), encoded by L234_RS07865 or L234_RS04235 or WP_002319466.1.
- Hydrogen sulfide + L-serine => L-cysteine + H2O in the cytosol. L-Serine hydro-lyase (adding homocysteine), encoded by L234_RS11810.
- S-Aminomethyldihydrolipoylprotein + 5,6,7,8-Tetrahydrofolate => Dihydrolipolprotein + 5,10-Methylenetetrahydrofolate + Ammonium in the cytosol. glycine cleavage complex (EC 2.1.2.10), encoded by (L234_RS06070 and unknown gene) or (L234_RS04430 or WP_002288010.1).
- Dihydrolipolprotein + NAD+ => H+ + Lipoylprotein + NADH in the cytosol. glycine-cleavage complex (EC 1.8.1.4), encoded by WP_038811261.1 or (unknown gene and L234_RS06070) or unknown genes and L234_RS06070).
- L-serine + 5,6,7,8-Tetrahydrofolate <=> Glycine + H2O + 5,10-Methylenetetrahydrofolate in the cytosol. Glycine Hydroxymethyltransferase, Reversible (EC 2.1.2.1), encoded by 1328870.3.1538.peg.
- Acetyl-CoA + Glycine <=> L-2-amino-3-oxobutanoic acid + CoA in the cytosol. glycine C-acetyltransferase (EC 2.3.1.29), encoded by 1328870.3.650_4.peg.
- 3-Phospho-D-glycerate + NAD+ <=> 3-phosphonatooxypyruvate(3-) + H+ + NADH in the cytosol. 3-Phospho-D-glycerateNAD+ 2-oxidoreductase (EC 1.1.1.95), encoded by 1328870.3.1498.peg or 1328870.3.2513.peg.
- NAD+ + L-threonine => L-2-amino-3-oxobutanoic acid + H+ + NADH in the cytosol. L-threonine dehydrogenase (EC 1.1.1.103), encoded by 1328870.3.651.peg.